Glutathione metabolism in Homo sapiens
Subsystem of blankName (saracardoso/Metabolic_Models), a genome-scale metabolic model of Homo sapiens. It holds 17 reactions and 33 genes.

- formylglutathione + H+ + NADH <=> hydroxymethylglutathione + NAD+ in the cytosol. MAR03933 (EC 1.1.1.284), encoded by ADH5. PMID 18288723.
- formylglutathione + H2O => formate + GSH + H+ in the cytosol. MAR03937 (EC 3.1.2.12), encoded by ESD. PMID 18288723.
- 2 GSH + H2O2 => GSSG + 2 H2O in the cytosol. MAR04116 (EC 1.11.1.9, 1.11.1.15), encoded by GPX7 or PRDX1 or PRDX6 or PRDX5 or GPX8 or PRDX3 or GPX4 or PRDX2 or GPX2 or GPX6 or GPX3 or GPX5 or GPX1. PMID 12427732, 2229017, 25178, 28781, 4209402, 6882790, 7437054. Closed in the default model.
- GSSG + H+ + NADH => 2 GSH + NAD+ in the cytosol. MAR03868 (EC 1.8.1.7), encoded by GSR. PMID 10781871, 12821209, 237878, 31912, 4380255, 8981046, 9621574.
- GSH + H2O => cys-gly + glutamate in the cytosol. MAR04175 (EC 2.3.2.2, 3.4.11.4), encoded by GGT5 or GGT1 or GGTLC2 or GGT7 or GGT2P or GGT6 or GGTLC3. PMID 1968061, 3511062. Closed in the default model.
- cys-gly + H2O => cysteine + glycine in the cytosol. MAR04328 (EC 3.4.11.1, 3.4.11.2), encoded by LAP3 or NPEPPS or ANPEP. PMID 16189153, 9751082. Closed in the default model.
- ATP + cysteine + glutamate => ADP + gamma-glutamyl-cysteine + H+ + Pi in the cytosol. MAR04324 (EC 6.3.2.2), encoded by GCLC and GCLM. PMID 10218110, 10978506.
- ATP + gamma-glutamyl-cysteine + glycine => ADP + GSH + H+ + Pi in the cytosol. MAR04326 (EC 6.3.2.3), encoded by GSS. PMID 10978506, 11080313, 2888673.
- alanine [cytosol] + GSH [cytosol] => (5-L-glutamyl)-L-amino acid [extracellular] + cys-gly [extracellular]. MAR08769 (EC 2.3.2.2), encoded by GGT5 or GGT1 or GGTLC2 or GGT7 or GGT2P or GGTLC1 or GGT6.
- (5-L-glutamyl)-L-amino acid [extracellular] => 5-oxoproline [cytosol] + alanine [cytosol]. MAR08770 (EC 2.3.2.4), encoded by GGCT or GGACT.
- 5-oxoproline + ATP + 2 H2O => ADP + glutamate + H+ + Pi in the cytosol. MAR03889 (EC 3.5.2.9), encoded by OPLAH. PMID 10078874, 9516961. Closed in the default model.
- cys-gly + H2O => cysteine + glycine in the extracellular. MAR04329 (EC 3.4.11.1, 3.4.11.2), encoded by LAP3 or NPEPPS or ANPEP. PMID 16189153, 9751082. Closed in the default model.
- gamma-glutamyl-cysteine => 5-oxoproline + cysteine in the cytosol. MAR04708 (EC 2.3.2.4), encoded by GGCT or GGACT. PMID 6137189. Closed in the default model.
- 2 GSH + H2O2 => GSSG + 2 H2O in the extracellular. MAR04120 (EC 1.11.1.9, 1.11.1.15), encoded by GPX7 or PRDX1 or PRDX6 or PRDX5 or GPX8 or PRDX3 or GPX4 or PRDX2 or GPX2 or GPX6 or GPX3 or GPX5 or GPX1. PMID 12427732, 2229017, 25178, 28781, 4209402, 6882790, 7437054.
- GSH + H2O => cys-gly + glutamate in the extracellular. MAR04176 (EC 2.3.2.2, 3.4.11.4), encoded by GGT5 or GGT1 or GGTLC2 or GGT7 or GGT2P or GGT6 or GGTLC3. PMID 1968061, 3511062. Closed in the default model.
- GSSG + H+ + NADH => 2 GSH + NAD+ in the mitochondria. MAR03869 (EC 1.8.1.7), encoded by GSR. PMID 10781871, 12821209, 237878, 31912, 4380255, 8981046, 9621574.
- 2 GSH + H2O2 => GSSG + 2 H2O in the mitochondria. MAR04121 (EC 1.11.1.9, 1.11.1.15), encoded by GPX7 or PRDX1 or PRDX6 or PRDX5 or GPX8 or PRDX3 or GPX4 or PRDX2 or GPX2 or GPX6 or GPX3 or GPX5 or GPX1. PMID 12427732, 2229017, 25178, 28781, 4209402, 6882790, 7437054. Closed in the default model.

Genes: GSR, OPLAH, ADH5, ESD, GPX7, PRDX1, PRDX6, PRDX5, GPX8, PRDX3, GPX4, PRDX2, GPX2, GPX6, GPX3, GPX5, GPX1, GGT5, GGT1, GGTLC2, GGT7, GGT2P, GGT6, GGTLC3, GCLC, GCLM, GSS, LAP3, NPEPPS, ANPEP, GGCT, GGACT, GGTLC1